Lactobacillus crispatus strain DISK12 (Tjmoutinho/Lactobacillus): Reactions with no subsystem (part 2 of 3)
Organism: Lactobacillus crispatus
327 reactions and 260 genes.

106. Lysophospholipase L1 (2-acylglycerophosphoglycerol, n-C18:0) (periplasm) (rxn08815_c), EC 3.1.1.5
   H2O + 1-Acyl-sn-glycero-3-phosphoglycerol octadecanoyl ⇌ H+ + ocdca + Glycerophosphoglycerol  (cytosol)
   Genes: 47770_._138_._peg_._626

107. Lysophospholipase L2 (2-acylglycerophosphoglycerol, n-C18:0) (rxn08850_c), EC 3.1.1.5
   H2O + 2-Acyl-sn-glycero-3-phosphoglycerol octadecanoyl ⇌ H+ + ocdca + Glycerophosphoglycerol  (cytosol)
   Genes: 47770_._138_._peg_._626

108. Phospholipase A1 (phosphatidate, n-C18:0) (periplasm) (rxn09128_c), EC 3.1.1.32
   H+ + ocdca + 2-octadecanoyl-sn-glycerol 3-phosphate → H2O + 1,2-dioctadecanoyl-sn-glycerol 3-phosphate  (cytosol)

109. CDP-diacylglycerol synthetase (n-C18:0) (rxn08311_c), EC 2.7.7.41
   CTP + 1,2-dioctadecanoyl-sn-glycerol 3-phosphate ⇌ PPi + H+ + CDP-1,2-dioctadecanoylglycerol  (cytosol)
   Genes: 47770_._138_._peg_._2634

110. diacylglycerol kinase (n-C18:0) (rxn08299_c), EC 2.7.1.107
   ADP + 1,2-dioctadecanoyl-sn-glycerol 3-phosphate → ATP + 1,2-Diacyl-sn-glycerol dioctadecanoyl  (cytosol)

111. stearoyl-UDP-glucosyltransferase (monoglucosyl) (rxn10282_c)
   UDP-glucose + 1,2-Diacyl-sn-glycerol dioctadecanoyl → UDP + Monoglucosyl-1,2 distearoylglycerol  (cytosol)

112. stearoyl-UDP-glucosyltransferase (diglucosyl) (rxn10273_c)
   UDP-glucose + Monoglucosyl-1,2 distearoylglycerol → UDP + Diglucosyl-1,2 distearoylglycerol  (cytosol)

113. stearoyl-lipoteichoic acid synthesis (n=24), linked, unsubstituted (rxn10291_c), EC 2.7.8.12
   24 CDPglycerol + Diglucosyl-1,2 distearoylglycerol ⇌ 24 CMP + 24 H+ + Stearoyllipoteichoic acid (n=24), linked, unsubstituted  (cytosol)
   Genes: 47770_._138_._peg_._1521 or 47770_._138_._peg_._2774

114. stearoyl-lipoteichoic acid synthesis (n=24), linked, glucose substituted (rxn10300_c), EC 2.4.1.52
   24 UDP-glucose + Stearoyllipoteichoic acid (n=24), linked, unsubstituted ⇌ 24 UDP + Stearoyllipoteichoic acid (n=24), linked, glucose substituted  (cytosol)
   Genes: 47770_._138_._peg_._2778

115. stearoyl-lipoteichoic acid synthesis (n=24), unlinked, D-alanine substituted (rxn10318_c)
   24 ATP + 24 D-Alanine + Stearoyllipoteichoic acid (n=24), linked, unsubstituted → 24 PPi + 24 AMP + 48 H+ + Stearoyllipoteichoic acid (n=24), linked, D-alanine substituted  (cytosol)
   Genes: 47770_._138_._peg_._1692 or 47770_._138_._peg_._2233 or 47770_._138_._peg_._2234

116. stearoyl-lipoteichoic acid synthesis (n=24), linked, N-acetylglucosamine substituted (rxn10309_c), EC 2.7.8.-
   24 UDP-N-acetylglucosamine + Stearoyllipoteichoic acid (n=24), linked, unsubstituted → 24 UDP + Stearoyllipoteichoic acid (n=24), linked, N-acetyl-D-glucosamine  (cytosol)

117. Phospholipase A2 (phosphatidylglycerol, n-C18:0) (periplasm) (rxn09163_c), EC 3.1.1.4
   H+ + ocdca + 1-Acyl-sn-glycero-3-phosphoglycerol octadecanoyl → H2O + Phosphatidylglycerol dioctadecanoyl  (cytosol)

118. stearoyl-cardiolipin synthase (rxn10336_c)
   2 Phosphatidylglycerol dioctadecanoyl → Glycerol + Stearoylcardiolipin (B. subtilis)  (cytosol)

119. Phospholipase A1 (phosphatidylethanolamine, n-C18:0) (periplasm) (rxn09135_c), EC 3.1.1.32
   H+ + ocdca + 2-Acyl-sn-glycero-3-phosphoethanolamine (n-C18:0) → H2O + phosphatidylethanolamine dioctadecanoyl  (cytosol)

120. Lysophospholipase L1 (2-acylglycerophosphoglycerol, n-C14:1) (periplasm) (rxn08812_c), EC 3.1.1.5
   H2O + 1-Acyl-sn-glycero-3-phosphoglycerol tetradec-7-enoyl ⇌ H+ + Glycerophosphoglycerol + tetradecenoate  (cytosol)
   Genes: 47770_._138_._peg_._626

121. Lysophospholipase L2 (2-acylglycerophosphoglycerol, n-C14:0) (rxn08846_c), EC 3.1.1.5
   H2O + 2-Acyl-sn-glycero-3-phosphoglycerol tetradecanoyl ⇌ H+ + Glycerophosphoglycerol + Myristic acid  (cytosol)
   Genes: 47770_._138_._peg_._626

122. Lysophospholipase L2 (2-acylglycerophosphoglycerol, n-C18:1) (rxn08851_c), EC 3.1.1.5
   H2O + 2-Acyl-sn-glycero-3-phosphoglycerol octadec-11-enoyl ⇌ H+ + Glycerophosphoglycerol + octadecenoate  (cytosol)
   Genes: 47770_._138_._peg_._626

123. Lysophospholipase L1 (2-acylglycerophosphoglycerol, n-C14:0) (periplasm) (rxn08811_c), EC 3.1.1.5
   H2O + 1-Acyl-sn-glycero-3-phosphoglycerol tetradecanoyl ⇌ H+ + Glycerophosphoglycerol + Myristic acid  (cytosol)
   Genes: 47770_._138_._peg_._626

124. Lysophospholipase L1 (2-acylglycerophosphoglycerol, n-C18:1) (periplasm) (rxn08816_c), EC 3.1.1.5
   H2O + 1-Acyl-sn-glycero-3-phosphoglycerol octadec-11-enoyl ⇌ H+ + Glycerophosphoglycerol + octadecenoate  (cytosol)
   Genes: 47770_._138_._peg_._626

125. Lysophospholipase L2 (2-acylglycerophosphoglycerol, n-C16:1) (rxn08849_c), EC 3.1.1.5
   H2O + 2-Acyl-sn-glycero-3-phosphoglycerol hexadec-9-enoyl ⇌ H+ + Glycerophosphoglycerol + hexadecenoate  (cytosol)
   Genes: 47770_._138_._peg_._626

126. anteisoheptadecanoyl-CDPdiacylglycerol-serine O-phosphatidyltransferase (rxn10227_c), EC 2.7.8.8
   L-Serine + CDP-1,2-dianteisoheptadecanoylglycerol → CMP + 2 H+ + Dianteisoheptadecanoylphosphatidylserine  (cytosol)

127. anteisoheptadecanoyl-phosphatidylserine decarboxylase (rxn10233_c), EC 4.1.1.65
   2 H+ + Dianteisoheptadecanoylphosphatidylserine → CO2 + Dianteisoheptadecanoylphosphatidylethanolamine  (cytosol)

128. anteisoheptadecanoyl-Diacylglycerol kinase (rxn10254_c), EC 2.7.1.107
   ADP + 1,2-dianteisoheptadecanoyl-sn-glycerol 3-phosphate → ATP + 1,2-Dianteisoheptadecanoyl-sn-glycerol  (cytosol)

129. anteisoheptadecanoyl-UDP-glucosyltransferase (monoglucosyl) (rxn10284_c)
   UDP-glucose + 1,2-Dianteisoheptadecanoyl-sn-glycerol → UDP + Monoglucosyl-1,2 dianteisoheptadecanoylglycerol  (cytosol)

130. anteisoheptadecanoyl-UDP-glucosyltransferase (diglucosyl) (rxn10275_c)
   UDP-glucose + Monoglucosyl-1,2 dianteisoheptadecanoylglycerol → UDP + Diglucosyl-1,2 dianteisoheptadecanoylglycerol  (cytosol)

131. anteisoheptadecanoyl-lipoteichoic acid synthesis (n=24), linked, unsubstituted (rxn10293_c), EC 2.7.8.12
   24 CDPglycerol + Diglucosyl-1,2 dianteisoheptadecanoylglycerol ⇌ 24 CMP + 24 H+ + Anteisoheptadecanoyllipoteichoic acid (n=24), linked, unsubstituted  (cytosol)
   Genes: 47770_._138_._peg_._1521 or 47770_._138_._peg_._2774

132. anteisoheptadecanoyl-lipoteichoic acid synthesis (n=24), linked, glucose substituted (rxn10302_c), EC 2.4.1.52
   24 UDP-glucose + Anteisoheptadecanoyllipoteichoic acid (n=24), linked, unsubstituted ⇌ 24 UDP + Anteisoheptadecanoyllipoteichoic acid (n=24), linked, glucose substituted  (cytosol)
   Genes: 47770_._138_._peg_._2778

133. anteisoheptadecanoyl-lipoteichoic acid synthesis (n=24), unlinked, D-alanine substituted (rxn10320_c)
   24 ATP + 24 D-Alanine + Anteisoheptadecanoyllipoteichoic acid (n=24), linked, unsubstituted → 24 PPi + 24 AMP + 48 H+ + Anteisoheptadecanoyllipoteichoic acid (n=24), linked, D-alanine substituted  (cytosol)
   Genes: 47770_._138_._peg_._1692 or 47770_._138_._peg_._2233 or 47770_._138_._peg_._2234

134. anteisoheptadecanoyl-lipoteichoic acid synthesis (n=24), linked, N-acetylglucosamine substituted (rxn10311_c), EC 2.7.8.-
   24 UDP-N-acetylglucosamine + Anteisoheptadecanoyllipoteichoic acid (n=24), linked, unsubstituted → 24 UDP + Anteisoheptadecanoyllipoteichoic acid (n=24), linked, N-acetyl-D-glucosamine  (cytosol)

135. 12-methyl-tetra-decanoyl-ACP:[acyl-carrier-protein] transferase (rxn05451_c), EC 2.3.1.0
   CoA + 2 H+ + 12-methyl-tetra-decanoyl-ACP ⇌ fa4coa + ACP  (cytosol)
   Genes: 47770_._138_._peg_._1839

136. 12-methyl-tridecanoyl-ACP:[acyl-carrier-protein] transferase (rxn05455_c), EC 2.3.1.0
   CoA + 2 H+ + 12-methyl-tridecanoyl-ACP ⇌ fa1coa + ACP  (cytosol)
   Genes: 47770_._138_._peg_._1839

137. 15-methyl-hexa-decanoyl-ACP:[acyl-carrier-protein] transferase (rxn05454_c), EC 2.3.1.0
   CoA + 2 H+ + 15-methyl-hexa-decanoyl-ACP ⇌ fa11coa + ACP  (cytosol)
   Genes: 47770_._138_._peg_._1839

138. 14-methyl-pentadecanoyl-ACP:[acyl-carrier-protein] transferase (rxn05456_c), EC 2.3.1.0
   CoA + 2 H+ + 14-methyl-pentadecanoyl-ACP ⇌ fa6coa + ACP  (cytosol)
   Genes: 47770_._138_._peg_._1839

139. 3-methylbutanoyl-CoA:[acyl-carrier-protein] transferase (rxn05383_c), EC 2.3.1.0
   Isovaleryl-CoA + ACP ⇌ CoA + H+ + isovaleryl-ACP  (cytosol)
   Genes: 47770_._138_._peg_._1839

140. 3-methylbutanoyl-ACP:malonyl-[acyl-carrier-protein] C-acyltransferase (decarboxylating) (rxn05384_c), EC 2.3.1.0
   Malonyl-acyl-carrierprotein- + isovaleryl-ACP → CO2 + ACP + 5-methyl-3-oxo-hexanoyl-ACP  (cytosol)
   Genes: 47770_._138_._peg_._1837 and 47770_._138_._peg_._1841

141. 5-methyl-3-oxo-hexanoyl-ACP:NADP+ oxidoreductase (rxn05385_c), EC 1.1.1.0
   NADPH + H+ + 5-methyl-3-oxo-hexanoyl-ACP ⇌ NADP + 5-methyl-3-hydroxy-hexanoyl-ACP  (cytosol)
   Genes: 47770_._138_._peg_._615

142. 5-methyl-3-hydroxy-hexanoyl-ACP hydro-lyase (rxn05386_c), EC 4.2.1.0
   5-methyl-3-hydroxy-hexanoyl-ACP → H2O + 5-methyl-trans-hex-2-enoyl-ACP  (cytosol)

143. 5-methyl-trans-hex-2-enoyl-ACP:NAD+ oxidoreductase (A-specific) (rxn05439_c), EC 1.3.1.0
   NADH + H+ + 5-methyl-trans-hex-2-enoyl-ACP → NAD + 5-methyl-hexanoyl-ACP  (cytosol)
   Genes: 47770_._138_._peg_._1847

144. 5-methyl-hexanoyl-ACP:malonyl-[acyl-carrier-protein] C-acyltransferase (decarboxylating) (rxn05388_c), EC 2.3.1.0
   Malonyl-acyl-carrierprotein- + 5-methyl-hexanoyl-ACP → CO2 + ACP + 7-methyl-3-oxo-octanoyl-ACP  (cytosol)
   Genes: 47770_._138_._peg_._1837 and 47770_._138_._peg_._1841

145. 7-methyl-3-oxo-octanoyl-ACP:NADP+ oxidoreductase (rxn05389_c), EC 1.1.1.0
   NADPH + H+ + 7-methyl-3-oxo-octanoyl-ACP ⇌ NADP + 7-methyl-3-hydroxy-octanoyl-ACP  (cytosol)
   Genes: 47770_._138_._peg_._615

146. 7-methyl-3-hydroxy-octanoyl-ACP hydro-lyase (rxn05390_c), EC 4.2.1.0
   7-methyl-3-hydroxy-octanoyl-ACP → H2O + 7-methyl-trans-oct-2-enoyl-ACP  (cytosol)

147. 7-methyl-trans-oct-2-enoyl-ACP:NAD+ oxidoreductase (A-specific) (rxn05440_c), EC 1.3.1.0
   NADH + H+ + 7-methyl-trans-oct-2-enoyl-ACP → NAD + 7-methyl-octanoyl-ACP  (cytosol)
   Genes: 47770_._138_._peg_._1847

148. 7-methyl-octanoyl-ACP:malonyl-[acyl-carrier-protein] C-acyltransferase (decarboxylating) (rxn05392_c), EC 2.3.1.0
   Malonyl-acyl-carrierprotein- + 7-methyl-octanoyl-ACP → CO2 + ACP + 9-methyl-3-oxo-decanoyl-ACP  (cytosol)
   Genes: 47770_._138_._peg_._1837 and 47770_._138_._peg_._1841

149. 9-methyl-3-oxo-decanoyl-ACP:NADP+ oxidoreductase (rxn05393_c), EC 1.1.1.0
   NADPH + H+ + 9-methyl-3-oxo-decanoyl-ACP ⇌ NADP + 9-methyl-3-hydroxy-decanoyl-ACP  (cytosol)
   Genes: 47770_._138_._peg_._615

150. 9-methyl-3-hydroxy-decanoyl-ACP hydro-lyase (rxn05394_c), EC 4.2.1.0
   9-methyl-3-hydroxy-decanoyl-ACP → H2O + 9-methyl-trans-dec-2-enoyl-ACP  (cytosol)

151. 9-methyl-trans-dec-2-enoyl-ACP:NAD+ oxidoreductase (A-specific) (rxn05441_c), EC 1.3.1.0
   NADH + H+ + 9-methyl-trans-dec-2-enoyl-ACP → NAD + 9-methyl-decanoyl-ACP  (cytosol)
   Genes: 47770_._138_._peg_._1847

152. 9-methyl-decanoyl-ACP:malonyl-[acyl-carrier-protein] C-acyltransferase (decarboxylating) (rxn05396_c), EC 2.3.1.0
   Malonyl-acyl-carrierprotein- + 9-methyl-decanoyl-ACP → CO2 + ACP + 11-methyl-3-oxo-dodecanoyl-ACP  (cytosol)
   Genes: 47770_._138_._peg_._1837 and 47770_._138_._peg_._1841

153. 11-methyl-3-oxo-dodecanoyl-ACP:NADP+ oxidoreductase (rxn05397_c), EC 1.1.1.0
   NADPH + H+ + 11-methyl-3-oxo-dodecanoyl-ACP ⇌ NADP + 11-methyl-3-hydroxy-dodecanoyl-ACP  (cytosol)
   Genes: 47770_._138_._peg_._615

154. 11-methyl-3-hydroxy-dodecanoyl-ACP hydro-lyase (rxn05398_c), EC 4.2.1.0
   11-methyl-3-hydroxy-dodecanoyl-ACP → H2O + 11-methyl-trans-dodec-2-enoyl-ACP  (cytosol)

155. 11-methyl-trans-dodec-2-enoyl-ACP:NAD+ oxidoreductase (A-specific) (rxn05442_c), EC 1.3.1.0
   NADH + H+ + 11-methyl-trans-dodec-2-enoyl-ACP → NAD + 11-methyl-dodecanoyl-ACP  (cytosol)
   Genes: 47770_._138_._peg_._1847

156. 11-methyl-dodecanoyl-ACP:malonyl-[acyl-carrier-protein] C-acyltransferase (decarboxylating) (rxn05400_c), EC 2.3.1.0
   Malonyl-acyl-carrierprotein- + 11-methyl-dodecanoyl-ACP → CO2 + ACP + 13-methyl-3-oxo-tetra-decanoyl-ACP  (cytosol)
   Genes: 47770_._138_._peg_._1837 and 47770_._138_._peg_._1841

157. 13-methyl-3-oxo-tetra-decanoyl-ACP:NADP+ oxidoreductase (rxn05401_c), EC 1.1.1.0
   NADPH + H+ + 13-methyl-3-oxo-tetra-decanoyl-ACP ⇌ NADP + 13-methyl-3-hydroxy-tetra-decanoyl-ACP  (cytosol)
   Genes: 47770_._138_._peg_._615

158. 13-methyl-3-hydroxy-tetra-decanoyl-ACP hydro-lyase (rxn05402_c), EC 4.2.1.0
   13-methyl-3-hydroxy-tetra-decanoyl-ACP → H2O + 13-methyl-trans-tetra-dec-2-enoyl-ACP  (cytosol)

159. 13-methyl-trans-tetra-dec-2-enoyl-ACP:NAD+ oxidoreductase (A-specific) (rxn05443_c), EC 1.3.1.0
   NADH + H+ + 13-methyl-trans-tetra-dec-2-enoyl-ACP → NAD + 13-methyl-tetra-decanoyl-ACP  (cytosol)
   Genes: 47770_._138_._peg_._1847

160. 13-methyl-tetra-decanoyl-ACP:malonyl-[acyl-carrier-protein] C-acyltransferase (decarboxylating) (rxn05404_c), EC 2.3.1.0
   Malonyl-acyl-carrierprotein- + 13-methyl-tetra-decanoyl-ACP → CO2 + ACP + 15-methyl-3-oxo-hexa-decanoyl-ACP  (cytosol)
   Genes: 47770_._138_._peg_._1837 and 47770_._138_._peg_._1841

161. 15-methyl-3-oxo-hexa-decanoyl-ACP:NADP+ oxidoreductase (rxn05405_c), EC 1.1.1.0
   NADPH + H+ + 15-methyl-3-oxo-hexa-decanoyl-ACP ⇌ NADP + 15-methyl-3-hydroxy-hexa-decanoyl-ACP  (cytosol)
   Genes: 47770_._138_._peg_._615

162. 15-methyl-3-hydroxy-hexa-decanoyl-ACP hydro-lyase (rxn05406_c), EC 4.2.1.0
   15-methyl-3-hydroxy-hexa-decanoyl-ACP → H2O + 15-methyl-trans-hexa-dec-2-enoyl-ACP  (cytosol)

163. 15-methyl-trans-hexa-dec-2-enoyl-ACP:NAD+ oxidoreductase (A-specific) (rxn05444_c), EC 1.3.1.0
   NADH + H+ + 15-methyl-trans-hexa-dec-2-enoyl-ACP → NAD + 15-methyl-hexa-decanoyl-ACP  (cytosol)
   Genes: 47770_._138_._peg_._1847

164. 4-methyl-3-oxo-pentanoyl-ACP:NADP+ oxidoreductase (rxn05410_c), EC 1.1.1.0
   NADPH + H+ + 4-methyl-3-oxo-pentanoyl-ACP ⇌ NADP + 4-methyl-3-hydroxy-pentanoyl-ACP  (cytosol)
   Genes: 47770_._138_._peg_._615

165. 4-methyl-3-oxo-hexanoyl-ACP:NADP+ oxidoreductase (rxn05360_c), EC 1.1.1.0
   NADPH + H+ + 4-methyl-3-oxo-hexanoyl-ACP ⇌ NADP + 4-methyl-3-hydroxy-hexanoyl-ACP  (cytosol)
   Genes: 47770_._138_._peg_._615

166. 4-methyl-3-hydroxy-hexanoyl-ACP hydro-lyase (rxn05361_c), EC 4.2.1.0
   4-methyl-3-hydroxy-hexanoyl-ACP → H2O + 4-methyl-trans-hex-2-enoyl-ACP  (cytosol)

167. 4-methyl-trans-hex-2-enoyl-ACP:NAD+ oxidoreductase (A-specific) (rxn05433_c), EC 1.3.1.0
   NADH + H+ + 4-methyl-trans-hex-2-enoyl-ACP → NAD + 4-methyl-hexanoyl-ACP  (cytosol)
   Genes: 47770_._138_._peg_._1847

168. 4-methyl-hexanoyl-ACP:malonyl-[acyl-carrier-protein] C-acyltransferase (decarboxylating) (rxn05363_c), EC 2.3.1.0
   Malonyl-acyl-carrierprotein- + 4-methyl-hexanoyl-ACP → CO2 + ACP + 6-methyl-3-oxo-octanoyl-ACP  (cytosol)
   Genes: 47770_._138_._peg_._1837 and 47770_._138_._peg_._1841

169. 6-methyl-3-oxo-octanoyl-ACP:NADP+ oxidoreductase (rxn05364_c), EC 1.1.1.0
   NADPH + H+ + 6-methyl-3-oxo-octanoyl-ACP ⇌ NADP + 6-methyl-3-hydroxy-octanoyl-ACP  (cytosol)
   Genes: 47770_._138_._peg_._615

170. 6-methyl-3-hydroxy-octanoyl-ACP hydro-lyase (rxn05365_c), EC 4.2.1.0
   6-methyl-3-hydroxy-octanoyl-ACP → H2O + 6-methyl-trans-oct-2-enoyl-ACP  (cytosol)

171. 6-methyl-trans-oct-2-enoyl-ACP:NAD+ oxidoreductase (A-specific) (rxn05434_c), EC 1.3.1.0
   NADH + H+ + 6-methyl-trans-oct-2-enoyl-ACP → NAD + 6-methyl-octanoyl-ACP  (cytosol)
   Genes: 47770_._138_._peg_._1847

172. 6-methyl-octanoyl-ACP:malonyl-[acyl-carrier-protein] C-acyltransferase (decarboxylating) (rxn05367_c), EC 2.3.1.0
   Malonyl-acyl-carrierprotein- + 6-methyl-octanoyl-ACP → CO2 + ACP + 8-methyl-3-oxo-decanoyl-ACP  (cytosol)
   Genes: 47770_._138_._peg_._1837 and 47770_._138_._peg_._1841

173. 8-methyl-3-oxo-decanoyl-ACP:NADP+ oxidoreductase (rxn05368_c), EC 1.1.1.0
   NADPH + H+ + 8-methyl-3-oxo-decanoyl-ACP ⇌ NADP + 8-methyl-3-hydroxy-decanoyl-ACP  (cytosol)
   Genes: 47770_._138_._peg_._615

174. 8-methyl-3-hydroxy-decanoyl-ACP hydro-lyase (rxn05369_c), EC 4.2.1.0
   8-methyl-3-hydroxy-decanoyl-ACP → H2O + 8-methyl-trans-dec-2-enoyl-ACP  (cytosol)

175. 8-methyl-trans-dec-2-enoyl-ACP:NAD+ oxidoreductase (A-specific) (rxn05435_c), EC 1.3.1.0
   NADH + H+ + 8-methyl-trans-dec-2-enoyl-ACP → NAD + 8-methyl-decanoyl-ACP  (cytosol)
   Genes: 47770_._138_._peg_._1847

176. 8-methyl-decanoyl-ACP:malonyl-[acyl-carrier-protein] C-acyltransferase (decarboxylating) (rxn05371_c), EC 2.3.1.0
   Malonyl-acyl-carrierprotein- + 8-methyl-decanoyl-ACP → CO2 + ACP + 10-methyl-3-oxo-dodecanoyl-ACP  (cytosol)
   Genes: 47770_._138_._peg_._1837 and 47770_._138_._peg_._1841

177. 10-methyl-3-oxo-dodecanoyl-ACP:NADP+ oxidoreductase (rxn05372_c), EC 1.1.1.0
   NADPH + H+ + 10-methyl-3-oxo-dodecanoyl-ACP ⇌ NADP + 10-methyl-3-hydroxy-dodecanoyl-ACP  (cytosol)
   Genes: 47770_._138_._peg_._615

178. 10-methyl-3-hydroxy-dodecanoyl-ACP hydro-lyase (rxn05373_c), EC 4.2.1.0
   10-methyl-3-hydroxy-dodecanoyl-ACP → H2O + 10-methyl-trans-dodec-2-enoyl-ACP  (cytosol)

179. 10-methyl-trans-dodec-2-enoyl-ACP:NAD+ oxidoreductase (A-specific) (rxn05436_c), EC 1.3.1.0
   NADH + H+ + 10-methyl-trans-dodec-2-enoyl-ACP → NAD + 10-methyl-dodecanoyl-ACP  (cytosol)
   Genes: 47770_._138_._peg_._1847

180. 10-methyl-dodecanoyl-ACP:malonyl-[acyl-carrier-protein] C-acyltransferase (decarboxylating) (rxn05375_c), EC 2.3.1.0
   Malonyl-acyl-carrierprotein- + 10-methyl-dodecanoyl-ACP → CO2 + ACP + 12-methyl-3-oxo-tetra-decanoyl-ACP  (cytosol)
   Genes: 47770_._138_._peg_._1837 and 47770_._138_._peg_._1841

181. 12-methyl-3-oxo-tetra-decanoyl-ACP:NADP+ oxidoreductase (rxn05376_c), EC 1.1.1.0
   NADPH + H+ + 12-methyl-3-oxo-tetra-decanoyl-ACP ⇌ NADP + 12-methyl-3-hydroxy-tetra-decanoyl-ACP  (cytosol)
   Genes: 47770_._138_._peg_._615

182. 12-methyl-3-hydroxy-tetra-decanoyl-ACP hydro-lyase (rxn05377_c), EC 4.2.1.0
   12-methyl-3-hydroxy-tetra-decanoyl-ACP → H2O + 12-methyl-trans-tetra-dec-2-enoyl-ACP  (cytosol)

183. 12-methyl-trans-tetra-dec-2-enoyl-ACP:NAD+ oxidoreductase (A-specific) (rxn05437_c), EC 1.3.1.0
   NADH + H+ + 12-methyl-trans-tetra-dec-2-enoyl-ACP → NAD + 12-methyl-tetra-decanoyl-ACP  (cytosol)
   Genes: 47770_._138_._peg_._1847

184. 12-methyl-tetra-decanoyl-ACP:malonyl-[acyl-carrier-protein] C-acyltransferase (decarboxylating) (rxn05379_c), EC 2.3.1.0
   Malonyl-acyl-carrierprotein- + 12-methyl-tetra-decanoyl-ACP → CO2 + ACP + 14-methyl-3-oxo-hexa-decanoyl-ACP  (cytosol)
   Genes: 47770_._138_._peg_._1837 and 47770_._138_._peg_._1841

185. 14-methyl-3-oxo-hexa-decanoyl-ACP:NADP+ oxidoreductase (rxn05380_c), EC 1.1.1.0
   NADPH + H+ + 14-methyl-3-oxo-hexa-decanoyl-ACP ⇌ NADP + 14-methyl-3-hydroxy-hexa-decanoyl-ACP  (cytosol)
   Genes: 47770_._138_._peg_._615

186. 14-methyl-3-hydroxy-hexa-decanoyl-ACP hydro-lyase (rxn05381_c), EC 4.2.1.0
   14-methyl-3-hydroxy-hexa-decanoyl-ACP → H2O + 14-methyl-trans-hexa-dec-2-enoyl-ACP  (cytosol)

187. 14-methyl-trans-hexa-dec-2-enoyl-ACP:NAD+ oxidoreductase (A-specific) (rxn05438_c), EC 1.3.1.0
   NADH + H+ + 14-methyl-trans-hexa-dec-2-enoyl-ACP → NAD + 14-methyl-hexa-decanoyl-ACP  (cytosol)
   Genes: 47770_._138_._peg_._1847

188. DNA replication (rxn13783_c)
   → DNA replication  (cytosol)
   Genes: (47770_._138_._peg_._1000 or 47770_._138_._peg_._1522 or 47770_._138_._peg_._1883) and (47770_._138_._peg_._1060 or 47770_._138_._peg_._1491) and (47770_._138_._peg_._1212 or 47770_._138_._peg_._1213 or 47770_._138_._peg_._1773) and (47770_._138_._peg_._1383 or 47770_._138_._peg_._934) and (47770_._138_._peg_._1616 or 47770_._138_._peg_._814) and (47770_._138_._peg_._1772 or 47770_._138_._peg_._2214) and (47770_._138_._peg_._1897 or 47770_._138_._peg_._873) and (47770_._138_._peg_._2717 or 47770_._138_._peg_._2769) and 47770_._138_._peg_._102 and 47770_._138_._peg_._1113 and 47770_._138_._peg_._1492 and 47770_._138_._peg_._1768 and 47770_._138_._peg_._1769 and 47770_._138_._peg_._1776 and 47770_._138_._peg_._1889 and 47770_._138_._peg_._1890 and 47770_._138_._peg_._2344 and 47770_._138_._peg_._2353 and 47770_._138_._peg_._453

189. ATP:D-ribose-5-phosphate 1-phosphotransferase (rxn00771_c), EC 2.7.1.18
   ATP + H+ + ribose-5-phosphate ⇌ ADP + Ribose 1,5-bisphosphate  (cytosol)
   Genes: 47770_._138_._peg_._205

190. isohexadecanoyl-phosphatidate cytidylyltransferase (rxn10225_c), EC 2.7.7.41
   CTP + 1,2-diisohexadecanoyl-sn-glycerol 3-phosphate ⇌ PPi + H+ + CDP-1,2-diisohexadecanoylglycerol  (cytosol)
   Genes: 47770_._138_._peg_._2634

191. rxn03463 (rxn03463_c), EC 2.4.99.8
   CMP-N-acetylneuraminate + GT1a ⇌ CMP + H+ + GQ1  (cytosol)
   Genes: 47770_._138_._peg_._447

192. Acylneuraminyl hydrolase (rxn03465_c), EC 3.2.1.18
   Neu5Ac + GT1b ⇌ H2O + GQ1  (cytosol)
   Genes: 47770_._138_._peg_._2076 or 47770_._138_._peg_._511 or 47770_._138_._peg_._66

193. Lactose galactohydrolase (rxn00816_c), EC 3.2.1.108, 3.2.1.23
   H2O + LACT ⇌ D-Glucose + Galactose  (cytosol)
   Genes: (47770_._138_._peg_._373 or 47770_._138_._peg_._654) or (47770_._138_._peg_._2185 or 47770_._138_._peg_._376) or (47770_._138_._peg_._372 or 47770_._138_._peg_._653) or (47770_._138_._peg_._2185 or 47770_._138_._peg_._376)

194. Maltodextrin glucosidase (maltopentaose) (rxn08934_c)
   H2O + Maltopentaose ⇌ D-Glucose + Maltotetraose  (cytosol)
   Genes: 47770_._138_._peg_._755

195. Maltodextrin glucosidase (maltohexaose) (rxn08935_c)
   H2O + Maltohexaose ⇌ D-Glucose + Maltopentaose  (cytosol)
   Genes: 47770_._138_._peg_._755

196. Maltodextrin glucosidase (maltotetraose) (rxn08933_c)
   H2O + Maltotetraose ⇌ D-Glucose + Amylotriose  (cytosol)
   Genes: 47770_._138_._peg_._755

197. D-glucose aldose-ketose-isomerase (rxn00223_c), EC 5.3.1.5
   D-Glucose ⇌ D-Fructose  (cytosol)
   Genes: 47770_._138_._peg_._209

198. ATP:D-fructose 6-phosphotransferase (rxn00547_c), EC 2.7.1.1, 2.7.1.4
   ATP + D-Fructose ⇌ ADP + H+ + D-fructose-6-phosphate  (cytosol)
   Genes: 47770_._138_._peg_._1788

199. ITP:D-fructose-6-phosphate 1-phosphotransferase (rxn00557_c), EC 2.7.1.11
   ITP + D-fructose-6-phosphate ⇌ H+ + IDP + D-fructose-1,6-bisphosphate  (cytosol)
   Genes: 47770_._138_._peg_._1722 or 47770_._138_._peg_._1723 or 47770_._138_._peg_._1918

200. UTP:D-fructose-6-phosphate 1-phosphotransferase (rxn00556_c), EC 2.7.1.11
   UTP + D-fructose-6-phosphate ⇌ UDP + H+ + D-fructose-1,6-bisphosphate  (cytosol)
   Genes: 47770_._138_._peg_._1722 or 47770_._138_._peg_._1723 or 47770_._138_._peg_._1918

201. ADP:D-fructose-6-phosphate 1-phosphotransferase (rxn04043_c), EC 2.7.1.146
   ADP + D-fructose-6-phosphate ⇌ AMP + 2 H+ + D-fructose-1,6-bisphosphate  (cytosol)
   Genes: 47770_._138_._peg_._1923 or 47770_._138_._peg_._1992

202. CTP:D-fructose-6-phosphate 1-phosphotransferase (rxn00554_c), EC 2.7.1.11
   CTP + D-fructose-6-phosphate ⇌ H+ + CDP + D-fructose-1,6-bisphosphate  (cytosol)
   Genes: 47770_._138_._peg_._1722 or 47770_._138_._peg_._1723 or 47770_._138_._peg_._1918

203. D-Mannitol-1-phosphate:NAD+ 5-oxidoreductase (rxn00546_c), EC 1.1.1.17
   NAD + D-mannitol-1-phosphate ⇌ NADH + H+ + D-fructose-6-phosphate  (cytosol)
   Genes: 47770_._138_._peg_._2830 or 47770_._138_._peg_._2830

204. D-mannose-6-phosphate aldose-ketose-isomerase (rxn00559_c), EC 5.3.1.8
   D-mannose-6-phosphate ⇌ D-fructose-6-phosphate  (cytosol)
   Genes: 47770_._138_._peg_._215

205. D-glucose-6-phosphate aldose-ketose-isomerase (rxn00558_c), EC 5.3.1.9
   D-glucose-6-phosphate ⇌ D-fructose-6-phosphate  (cytosol)
   Genes: 47770_._138_._peg_._209

206. beta-D-fructose-2,6-bisphosphate 2-phosphohydrolase (rxn00550_c), EC 3.1.3.46
   H2O + D-Fructose 2,6-bisphosphate ⇌ Phosphate + 2 H+ + D-fructose-6-phosphate  (cytosol)
   Genes: 47770_._138_._peg_._1930 or 47770_._138_._peg_._2442

207. Maltodextrin glucosidase (maltoheptaose) (rxn08936_c)
   H2O + Maltoheptaose ⇌ D-Glucose + Maltohexaose  (cytosol)
   Genes: 47770_._138_._peg_._755

208. beta-glucosidase (methyl-alpha-D-glucoside) (rxn09978_c), EC 3.2.1.21
   H2O + alpha-Methyl-D-glucoside ⇌ D-Glucose + Methanol  (cytosol)
   Genes: 47770_._138_._peg_._2076 or 47770_._138_._peg_._511 or 47770_._138_._peg_._66

209. beta-glucosidase (rxn09979_c), EC 3.2.1.21
   H2O + beta-Methylglucoside ⇌ D-Glucose + Methanol  (cytosol)
   Genes: 47770_._138_._peg_._2076 or 47770_._138_._peg_._511 or 47770_._138_._peg_._66

210. Gal-beta1->3GalNAc-beta1->4Gal-beta1->4Glc-beta1->1'Cer galactohydrolase (rxn03462_c), EC 3.2.1.23
   H2O + GA1 ⇌ Galactose + GA2  (cytosol)
   Genes: 47770_._138_._peg_._2185 or 47770_._138_._peg_._376

211. rxn06752 (rxn06752_c), EC 3.2.1.18
   H2O + GM2 ⇌ Neu5Ac + GA2  (cytosol)
   Genes: 47770_._138_._peg_._2076 or 47770_._138_._peg_._511 or 47770_._138_._peg_._66

212. rxn06394 (rxn06394_c), EC 3.2.1.18
   Neu5Ac + LacCer ⇌ H2O + GM3  (cytosol)
   Genes: 47770_._138_._peg_._2076 or 47770_._138_._peg_._511 or 47770_._138_._peg_._66

213. rxn03467 (rxn03467_c), EC 3.2.1.18
   H2O + GT1b ⇌ Neu5Ac + GD1b  (cytosol)
   Genes: 47770_._138_._peg_._2076 or 47770_._138_._peg_._511 or 47770_._138_._peg_._66

214. rxn06760 (rxn06760_c), EC 3.2.1.18
   Neu5Ac + GM1 ⇌ H2O + GD1a  (cytosol)
   Genes: 47770_._138_._peg_._2076 or 47770_._138_._peg_._511 or 47770_._138_._peg_._66

215. rxn03185 (rxn03185_c), EC 2.4.99.8
   CMP-N-acetylneuraminate + GD1a ⇌ CMP + H+ + GT1b  (cytosol)
   Genes: 47770_._138_._peg_._447

216. rxn06759 (rxn06759_c), EC 2.4.99.8
   CMP-N-acetylneuraminate + GM1 ⇌ CMP + H+ + GD1b  (cytosol)
   Genes: 47770_._138_._peg_._447

217. ATP:nucleoside-phosphate phosphotransferase (rxn05814_c), EC 2.7.4.4
   ATP + Nucleoside phosphate ⇌ ADP + NDP  (cytosol)
   Genes: 47770_._138_._peg_._451

218. CDP-diacylglycerol synthetase (n-C14:1) (rxn08308_c), EC 2.7.7.41
   CTP + 1,2-ditetradec-7-enoyl-sn-glycerol 3-phosphate ⇌ PPi + H+ + CDP-1,2-ditetradec-7-enoylglycerol  (cytosol)
   Genes: 47770_._138_._peg_._2634

219. rxn02687 (rxn02687_c), EC 1.1.1.379, 1.2.1.-
   NAD + (R)-Mandelate ⇌ NADH + H+ + Benzoylformate  (cytosol)
   Genes: 47770_._138_._peg_._83

220. 2-Aryl-2-methylmalonate carboxy-lyase (rxn03509_c), EC 4.1.1.76
   H+ + 2-Aryl-2-methylmalonate ⇌ CO2 + 2-Arylpropionate  (cytosol)
   Genes: 47770_._138_._peg_._1119 or 47770_._138_._peg_._2280

221. ATP:sedoheptulose 1-phosphotransferase (rxn02703_c), EC 2.7.1.3
   ATP + Volemulose ⇌ ADP + Sedoheptulose 1-phosphate  (cytosol)
   Genes: 47770_._138_._peg_._1020

222. reduced-riboflavin:NAD+ oxidoreductase (rxn08521_c), EC 1.5.1.30, 1.5.1.41
   NADH + 2 H+ + Riboflavin ⇌ NAD + Reduced riboflavin  (cytosol)
   Genes: 47770_._138_._peg_._444

223. NAD kinase (dTTP) (rxn10060_c), EC 2.7.1.23
   NAD + TTP ⇌ NADP + H+ + dTDP  (cytosol)
   Genes: 47770_._138_._peg_._308

224. methionyl aminopeptidase (rxn12638_c)
   H2O + gly-pro-L → Glycine + L-Proline  (cytosol)
   Genes: 47770_._138_._peg_._333 or 47770_._138_._peg_._440

225. isotetradecanoyl-phosphatidate cytidylyltransferase (rxn10222_c), EC 2.7.7.41
   CTP + 1,2-diisotetradecanoyl-sn-glycerol 3-phosphate ⇌ PPi + H+ + CDP-1,2-diisotetradecanoylglycerol  (cytosol)
   Genes: 47770_._138_._peg_._2634

226. lactate oxidation (rxn08792_c), EC 1.1.2.3
   L-Lactate + Ubiquinone-8 → Pyruvate + Ubiquinol-8  (cytosol)
   Genes: 47770_._138_._peg_._1152 or 47770_._138_._peg_._2246 or 47770_._138_._peg_._2454 or 47770_._138_._peg_._855

227. 2-Acetolactate pyruvate-lyase (carboxylating) (rxn02185_c), EC 2.2.1.6
   TPP + ALCTT ⇌ Pyruvate + 2-Hydroxyethyl-ThPP  (cytosol)
   Genes: 47770_._138_._peg_._622